P1_F1 (Mvgnu/glyclact): Methionine Metabolism
Organism: an organism or community that the file does not name
22 reactions and 27 genes.
The model file names no subsystems; reactions are grouped by the subsystem or pathway that their identifiers have in BiGG, VMH, KEGG or MetaCyc, so a group may be only a fragment of its pathway.

- L-Homoserine + Succinyl-CoA => Coenzyme A + O-Succinyl-L-homoserine in the cytosol. Homoserine O-succinyltransferase (EC 2.3.1.46), encoded by AFOLCCFP_03175.
- L-Cysteine + O-Succinyl-L-homoserine => L-Cystathionine + H+ + Succinate in the cytosol. O-succinylhomoserine lyase (L-cysteine) (EC 2.5.1.48), encoded by AFOLCCFP_02040 or AFOLCCFP_04586.
- L-Cystathionine + H2O => L-Homocysteine + Ammonium + Pyruvate in the cytosol. Cystathionine b-lyase (EC 4.4.1.8), encoded by AFOLCCFP_00604 or AFOLCCFP_03025 or AFOLCCFP_04255.
- S-Adenosyl-L-methionine + L-Homocysteine => S-Adenosyl-L-homocysteine + H+ + L-Methionine in the cytosol. Homocysteine S-methyltransferase (EC 2.1.1.10), encoded by AFOLCCFP_04100 or AFOLCCFP_04424.
- S-Adenosyl-L-homocysteine + H2O => Adenine + S-Ribosyl-L-homocysteine in the cytosol. S-adenosylhomocysteine nucleosidase (EC 3.2.2.9), encoded by AFOLCCFP_01371 or AFOLCCFP_01372.
- S-Ribosyl-L-homocysteine => 4,5-dihydroxy-2,3-pentanedione + L-Homocysteine in the cytosol. S-ribosylhomocysteine cleavage enzyme (EC 4.4.1.21), encoded by AFOLCCFP_04067.
- ATP + 4,5-dihydroxy-2,3-pentanedione => ADP + (4S)-4-hydroxy-5-phosphonooxypentane-2,3-dione + H+ in the cytosol. Autoinducer-2 kinase, encoded by AFOLCCFP_03266.
- (4S)-4-hydroxy-5-phosphonooxypentane-2,3-dione => 3-hydroxy-5-phosphonooxypentane-2,4-dione in the cytosol. Phospho-AI-2 isomerase, encoded by AFOLCCFP_01439.
- Coenzyme A + 3-hydroxy-5-phosphonooxypentane-2,4-dione => Acetyl-CoA + Dihydroxyacetone phosphate in the cytosol. 3-hydroxy-2,4-pentadione 5-phosphate thiolase, encoded by AFOLCCFP_01440.
- 4,5-dihydroxy-2,3-pentanedione => (2R,4S)-2-methyl-2,4-dihydroxydihydrofuran-3-one in the cytosol. 4,5-dihydroxy-2,3-pentanedione cyclization (spontaneous), spontaneous (no gene).
- H2O + (2R,4S)-2-methyl-2,4-dihydroxydihydrofuran-3-one => (2R,4S)-2-methyl-2,3,3,4-tetrahydroxytetrahydrofuran in the cytosol. (2R,4S)-2-methyl-2,3,3,4-tetrahydroxytetrahydrofuran synthesis (spontaneous), spontaneous (no gene).
- L-Homocysteine + S-Methyl-L-methionine => H+ + 2 L-Methionine in the cytosol. Homocysteine Methyltransferase (EC 2.1.1.10), encoded by AFOLCCFP_04424.
- ATP + H2O + L-Methionine => S-Adenosyl-L-methionine + Phosphate + Diphosphate in the cytosol. Methionine adenosyltransferase (EC 2.5.1.6), encoded by AFOLCCFP_00210.
- H2O + L-Methionine => 2-Oxobutanoate + Methanethiol + Ammonium in the cytosol. Methionine g lyase (EC 4.4.1.11), encoded by AFOLCCFP_01705.
- Hydrogen peroxide + L-Methionine => H2O + L-Methionine Sulfoxide in the cytosol. Methionine oxidation (spontaneous), spontaneous (no gene).
- L-Methionine Sulfoxide + Reduced thioredoxin => H2O + L-Methionine + Oxidized thioredoxin in the cytosol. L-methionine-S-oxide reductase (EC 1.8.4.13, 1.8.4.14), encoded by AFOLCCFP_00858 or AFOLCCFP_02362 or (AFOLCCFP_00568 and AFOLCCFP_00769) or (AFOLCCFP_00568 and AFOLCCFP_02778) or (AFOLCCFP_00769 and AFOLCCFP_04832) or (AFOLCCFP_02778 and AFOLCCFP_04832).
- Hydrogen peroxide + L-Methionine => H2O + L-methionine-R-sulfoxide in the cytosol. Methionine oxidation 2 (spontaneous), spontaneous (no gene).
- L-methionine-R-sulfoxide + Reduced thioredoxin => H2O + L-Methionine + Oxidized thioredoxin in the cytosol. L-methionine-R-sulfoxide reductase (EC 1.8.4.14), encoded by AFOLCCFP_00769 or AFOLCCFP_00858 or AFOLCCFP_02362 or AFOLCCFP_02778 or (AFOLCCFP_00769 and AFOLCCFP_01485) or (AFOLCCFP_00769 and AFOLCCFP_03818) or (AFOLCCFP_01485 and AFOLCCFP_02778) or (AFOLCCFP_02778 and AFOLCCFP_03818).
- 5-Methyltetrahydrofolate + L-Homocysteine => H+ + L-Methionine + 5,6,7,8-Tetrahydrofolate in the cytosol. Methionine synthase (EC 2.1.1.13), encoded by AFOLCCFP_02191 or AFOLCCFP_03933 or AFOLCCFP_04693.
- Hydrogen sulfide + O-Succinyl-L-homoserine <=> H+ + L-Homocysteine + Succinate in the cytosol. O-succinylhomoserine lyase (H2S) (EC 2.5.1.-, 2.5.1.48), encoded by AFOLCCFP_04586.
- O Acetyl L homoserine + L-Cysteine <=> Acetate + L-Cystathionine + H+ in the cytosol. Metb1 (rev) (EC 2.5.1.48), encoded by AFOLCCFP_04586.
- H2O + O-Succinyl-L-homoserine => 2-Oxobutanoate + H+ + Ammonium + Succinate in the cytosol. O succinylhomoserine lyase  elimination   reversible (EC 2.5.1.48, 4.2.99.9), encoded by AFOLCCFP_04586.